2-methyl-branched fatty acid beta-oxidation in an organism or community that the file does not name
Subsystem of MAG4 (Sahak212/metabolic_models), a genome-scale metabolic model of an organism or community that the file does not name. It holds 3 reactions and 7 genes.

- ATP + CoA + Butyrate => PPi + H+ + AMP + Butyryl-CoA in the cytosol. Butanoate:CoA ligase (AMP-forming) (EC 6.2.1.2, 6.2.1.3), encoded by contig_1_38760_37165 or contig_2_708255_709652 or contig_2_866261_867688 or contig_3_343780_345099 or contig_4_751456_749855. KEGG R01176; MetaNetX MNXR106852.
- H+ + NADH + Tiglyl-CoA => NAD + 2-Methylbutyryl-CoA in the cytosol. 2-methyl-branched-chain-acyl-CoA:NAD+ 2-oxidoreductase (EC 1.3.8.5, 1.3.1.52), encoded by contig_3_330428_331555.
- H+ + FAD + Hexanoyl-CoA <=> FADH2 + (2E)-Hexenoyl-CoA in the cytosol. Hexanoyl-CoA:(acceptor) 2,3-oxidoreductase (EC 1.3.8.1), encoded by contig_3_330428_331558. KEGG R04751; MetaNetX MNXR109093.

Genes: contig_1_38760_37165, contig_2_708255_709652, contig_2_866261_867688, contig_3_343780_345099, contig_4_751456_749855, contig_3_330428_331555, contig_3_330428_331558